A KEGG organism pathway
Organism: Coccidioides posadasii (Eukaryotes > Fungi > Ascomycetes > Eurotiomycetes) (part 2 of 11)
The steps and any description are KEGG's general ones. This genome's genes are matched to them by orthology.

## Reaction sequence 8 (genes listed for only part of it)
Step 2: 5-Phosphoribosylamine <=> 5'-Phosphoribosylglycinamide. ATP + 5-Phosphoribosylamine + Glycine <=> ADP + Orthophosphate + 5'-Phosphoribosylglycinamide (R04144, EC 6.3.4.13). Catalysed by phosphoribosylamine--glycine ligase / phosphoribosylformylglycinamidine cyclo-ligase: D8B26_000665 (9696572), CPC735_036380.
Step 3: 5'-Phosphoribosylglycinamide <=> 5'-Phosphoribosyl-N-formylglycinamide. 10-Formyltetrahydrofolate + 5'-Phosphoribosylglycinamide <=> Tetrahydrofolate + 5'-Phosphoribosyl-N-formylglycinamide (R04325, EC 2.1.2.2). Catalysed by phosphoribosylglycinamide formyltransferase: CPC735_070500.
Step 4: 5'-Phosphoribosyl-N-formylglycinamide <=> 2-(Formamido)-N1-(5'-phosphoribosyl)acetamidine. ATP + 5'-Phosphoribosyl-N-formylglycinamide + L-Glutamine + H2O <=> ADP + Orthophosphate + 2-(Formamido)-N1-(5'-phosphoribosyl)acetamidine + L-Glutamate (R04463, EC 6.3.5.3). Catalysed by phosphoribosylformylglycinamidine synthase: D8B26_006285 (9695265), CPC735_029610.
Step 5: 2-(Formamido)-N1-(5'-phosphoribosyl)acetamidine <=> Aminoimidazole ribotide. ATP + 2-(Formamido)-N1-(5'-phosphoribosyl)acetamidine <=> ADP + Orthophosphate + Aminoimidazole ribotide (R04208, EC 6.3.3.1). Catalysed by phosphoribosylamine--glycine ligase / phosphoribosylformylglycinamidine cyclo-ligase: D8B26_000665, CPC735_036380.
Step 6: Aminoimidazole ribotide <=> 5-Carboxyamino-1-(5-phospho-D-ribosyl)imidazole. Reaction R07404. No gene is listed for this step.
Step 7: 5-Carboxyamino-1-(5-phospho-D-ribosyl)imidazole <=> 1-(5-Phospho-D-ribosyl)-5-amino-4-imidazolecarboxylate. Reaction R07405. No gene is listed for this step.
* Alternative to steps 6-7: Aminoimidazole ribotide <=> 1-(5-Phospho-D-ribosyl)-5-amino-4-imidazolecarboxylate. 1-(5-Phospho-D-ribosyl)-5-amino-4-imidazolecarboxylate <=> Aminoimidazole ribotide + CO2 (R04209, EC 4.1.1.21). Catalysed by phosphoribosylaminoimidazole carboxylase: ADE2 (9691758), CPC735_055130.
Step 8: 1-(5-Phospho-D-ribosyl)-5-amino-4-imidazolecarboxylate <=> 1-(5'-Phosphoribosyl)-5-amino-4-(N-succinocarboxamide)-imidazole. ATP + 1-(5-Phospho-D-ribosyl)-5-amino-4-imidazolecarboxylate + L-Aspartate <=> ADP + Orthophosphate + 1-(5'-Phosphoribosyl)-5-amino-4-(N-succinocarboxamide)-imidazole (R04591, EC 6.3.2.6). Catalysed by phosphoribosylaminoimidazole-succinocarboxamide synthase: ADE1 (9692043), CPC735_057980.
Step 9: 1-(5'-Phosphoribosyl)-5-amino-4-(N-succinocarboxamide)-imidazole <=> 1-(5'-Phosphoribosyl)-5-amino-4-imidazolecarboxamide. 1-(5'-Phosphoribosyl)-5-amino-4-(N-succinocarboxamide)-imidazole <=> Fumarate + 1-(5'-Phosphoribosyl)-5-amino-4-imidazolecarboxamide (R04559, EC 4.3.2.2). Catalysed by adenylosuccinate lyase: ADE13 (9693693), CPC735_002320.
Step 10: 1-(5'-Phosphoribosyl)-5-amino-4-imidazolecarboxamide <=> 1-(5'-Phosphoribosyl)-5-formamido-4-imidazolecarboxamide. 10-Formyltetrahydrofolate + 1-(5'-Phosphoribosyl)-5-amino-4-imidazolecarboxamide <=> Tetrahydrofolate + 1-(5'-Phosphoribosyl)-5-formamido-4-imidazolecarboxamide (R04560, EC 2.1.2.3). Catalysed by phosphoribosylaminoimidazolecarboxamide formyltransferase / IMP cyclohydrolase: ADE17 (9692929), CPC735_019170.
Step 11: 1-(5'-Phosphoribosyl)-5-formamido-4-imidazolecarboxamide <=> IMP. IMP + H2O <=> 1-(5'-Phosphoribosyl)-5-formamido-4-imidazolecarboxamide (R01127, EC 3.5.4.10). Catalysed by phosphoribosylaminoimidazolecarboxamide formyltransferase / IMP cyclohydrolase: ADE17, CPC735_019170.

## Reaction sequence 9
Step 1: alpha-D-Glucose <=> alpha-D-Glucose 6-phosphate. ATP + alpha-D-Glucose <=> ADP + alpha-D-Glucose 6-phosphate (R01786, EC 2.7.1.1). Catalysed by hexokinase: D8B26_003767 (90965050), HXK1 (9691601), GLK1 (9694770), CPC735_024660, CPC735_053560, CPC735_073400.
Step 2: alpha-D-Glucose 6-phosphate <=> D-Fructose 6-phosphate. Reaction R13199 (PGI1, CPC735_041650), as in step 9 of reaction sequence 4.
Step 3: D-Fructose 6-phosphate <=> D-Fructose 1,6-bisphosphate. ATP + D-Fructose 6-phosphate <=> ADP + D-Fructose 1,6-bisphosphate (R00756, EC 2.7.1.11). Catalysed by 6-phosphofructokinase 1: PFK1 (9696160), CPC735_063930.
Step 4: D-Fructose 1,6-bisphosphate <=> Glycerone phosphate + D-Glyceraldehyde 3-phosphate (R01068, EC 4.1.2.13). Catalysed by fructose-bisphosphate aldolase, class II: FBA1_1 (9694080), D8B26_002729 (9694729), CPC735_006240, CPC735_024250.
Step 5: Glycerone phosphate <=> D-Glyceraldehyde 3-phosphate. D-Glyceraldehyde 3-phosphate <=> Glycerone phosphate (R01015, EC 5.3.1.1). Catalysed by triosephosphate isomerase (TIM): D8B26_004252 (9690579), TPI1 (9692755), CPC735_017410, CPC735_019930.
Step 6: D-Glyceraldehyde 3-phosphate <=> 3-Phospho-D-glyceroyl phosphate. D-Glyceraldehyde 3-phosphate + Orthophosphate + NAD+ <=> 3-Phospho-D-glyceroyl phosphate + NADH + H+ (R01061, EC 1.2.1.12). Catalysed by glyceraldehyde 3-phosphate dehydrogenase (phosphorylating): D8B26_006346 (9695210), CPC735_029060.
Step 7: 3-Phospho-D-glyceroyl phosphate <=> 3-Phospho-D-glycerate. ATP + 3-Phospho-D-glycerate <=> ADP + 3-Phospho-D-glyceroyl phosphate (R01512, EC 2.7.2.3). Catalysed by phosphoglycerate kinase: PGK1 (9697721), CPC735_014000.
Step 8: 3-Phospho-D-glycerate <=> 2-Phospho-D-glycerate. 2-Phospho-D-glycerate <=> 3-Phospho-D-glycerate (R01518, EC 5.4.2.12). Catalysed by 2,3-bisphosphoglycerate-independent phosphoglycerate mutase: D8B26_001338 (9690869), CPC735_046240.
Step 9: 2-Phospho-D-glycerate <=> Phosphoenolpyruvate. 2-Phospho-D-glycerate <=> Phosphoenolpyruvate + H2O (R00658, EC 4.2.1.11). Catalysed by enolase 1/2/3: D8B26_006962 (9692424), CPC735_001170.
Step 10: Phosphoenolpyruvate <=> Pyruvate. ATP + Pyruvate <=> ADP + Phosphoenolpyruvate (R00200, EC 2.7.1.40). Catalysed by pyruvate kinase: PYK1 (9690656), CPC735_020700.

## Reaction sequence 10
Step 1: L-Leucine <=> 4-Methyl-2-oxopentanoate. L-Leucine + 2-Oxoglutarate <=> 4-Methyl-2-oxopentanoate + L-Glutamate (R01090, EC 2.6.1.42). Catalysed by branched-chain amino acid aminotransferase: BAT1, D8B26_007033, CPC735_002250, CPC735_011210.
Step 2: 4-Methyl-2-oxopentanoate + Enzyme N6-(lipoyl)lysine => [Dihydrolipoyllysine-residue (2-methylpropanoyl)transferase] S-(3-methylbutanoyl)dihydrolipoyllysine. 4-Methyl-2-oxopentanoate + Thiamin diphosphate <=> 3-Methyl-1-hydroxybutyl-ThPP + CO2 (R07601, EC 1.2.4.4). Catalysed by 2-oxoisovalerate dehydrogenase E1 component subunit alpha: D8B26_001825 (9691309), CPC735_050640; 2-oxoisovalerate dehydrogenase E1 component subunit beta: D8B26_002000 (9691460), CPC735_052150. Then: 3-Methyl-1-hydroxybutyl-ThPP + Enzyme N6-(lipoyl)lysine <=> [Dihydrolipoyllysine-residue (2-methylpropanoyl)transferase] S-(3-methylbutanoyl)dihydrolipoyllysine + Thiamin diphosphate (R07602, EC 1.2.4.4). Catalysed by 2-oxoisovalerate dehydrogenase E1 component subunit alpha: D8B26_001825, CPC735_050640; 2-oxoisovalerate dehydrogenase E1 component subunit beta: D8B26_002000, CPC735_052150.
Step 3: [Dihydrolipoyllysine-residue (2-methylpropanoyl)transferase] S-(3-methylbutanoyl)dihydrolipoyllysine <=> 3-Methylbutanoyl-CoA + Enzyme N6-(dihydrolipoyl)lysine. 3-Methylbutanoyl-CoA + Enzyme N6-(dihydrolipoyl)lysine <=> CoA + [Dihydrolipoyllysine-residue (2-methylpropanoyl)transferase] S-(3-methylbutanoyl)dihydrolipoyllysine (R04097, EC 2.3.1.168). Catalysed by 2-oxoisovalerate dehydrogenase E2 component (dihydrolipoyl transacylase): D8B26_001585 (9691089), CPC735_048440.
Step 4: Enzyme N6-(dihydrolipoyl)lysine <=> Enzyme N6-(lipoyl)lysine. Reaction R07618 (LPD1, CPC735_066840), as in step 6 of reaction sequence 3.
Step 5: From the product of step 3: 3-Methylbutanoyl-CoA <=> 3-Methylcrotonyl-CoA. 3-Methylbutanoyl-CoA + FAD <=> 3-Methylcrotonyl-CoA + FADH2 (R04095, EC 1.3.8.4, 1.3.8.7). Catalysed by acyl-CoA dehydrogenase: D8B26_005824 (9694909), D8B26_000627 (9696541), CPC735_026050, CPC735_036070; isovaleryl-CoA dehydrogenase: CPC735_031670.
Step 6: 3-Methylcrotonyl-CoA <=> 3-Methylglutaconyl-CoA. ATP + 3-Methylcrotonyl-CoA + HCO3- <=> ADP + Orthophosphate + 3-Methylglutaconyl-CoA (R04138, EC 6.4.1.4). Catalysed by 3-methylcrotonyl-CoA carboxylase alpha subunit: D8B26_006055 (9695473), CPC735_031690; 3-methylcrotonyl-CoA carboxylase beta subunit: MCCC2 (9695470), CPC735_031660.
Step 7: 3-Methylglutaconyl-CoA <=> (S)-3-Hydroxy-3-methylglutaryl-CoA. (S)-3-Hydroxy-3-methylglutaryl-CoA <=> 3-Methylglutaconyl-CoA + H2O (R02085, EC 4.2.1.18). Catalysed by methylglutaconyl-CoA hydratase: D8B26_003190 (9694059), CPC735_006030.
Step 8: (S)-3-Hydroxy-3-methylglutaryl-CoA <=> Acetoacetate. (S)-3-Hydroxy-3-methylglutaryl-CoA <=> Acetyl-CoA + Acetoacetate (R01360, EC 4.1.3.4). Catalysed by hydroxymethylglutaryl-CoA lyase: D8B26_000347 (9693006), CPC735_064780.

## Reaction sequence 11 (genes listed for only part of it)
Step 1: L-Aspartate <=> 4-Phospho-L-aspartate. ATP + L-Aspartate <=> ADP + 4-Phospho-L-aspartate (R00480, EC 2.7.2.4). Catalysed by aspartate kinase: HOM3 (9695176), CPC735_028720.
Step 2: 4-Phospho-L-aspartate <=> L-Aspartate 4-semialdehyde. L-Aspartate 4-semialdehyde + Orthophosphate + NADP+ <=> 4-Phospho-L-aspartate + NADPH + H+ (R02291, EC 1.2.1.11). Catalysed by aspartate-semialdehyde dehydrogenase: D8B26_005234 (9692062), CPC735_058170.
Step 3: L-Aspartate 4-semialdehyde <=> L-Homoserine. L-Homoserine + NAD+ <=> L-Aspartate 4-semialdehyde + NADH + H+ (R01773, EC 1.1.1.3). Catalysed by homoserine dehydrogenase: D8B26_003175 (9694074), CPC735_006180. Alternatively: L-Homoserine + NADP+ <=> L-Aspartate 4-semialdehyde + NADPH + H+ (R01775, EC 1.1.1.3). Catalysed by homoserine dehydrogenase: D8B26_003175, CPC735_006180.
Step 4: L-Homoserine <=> O-Succinyl-L-homoserine. Succinyl-CoA + L-Homoserine <=> CoA + O-Succinyl-L-homoserine (R01777, EC 2.3.1.46). Catalysed by homoserine O-acetyltransferase/O-succinyltransferase: MET2 (9694944), CPC735_026400.
Step 5: O-Succinyl-L-homoserine <=> L-Cystathionine. O-Succinyl-L-homoserine + L-Cysteine <=> L-Cystathionine + Succinate (R03260, EC 2.5.1.48). Catalysed by cystathionine gamma-synthase: D8B26_001180 (9690728), D8B26_002755 (9694444), CPC735_009930, CPC735_044800.
Step 6: From the product of step 3: L-Homoserine <=> O-Phospho-L-homoserine. ATP + L-Homoserine <=> ADP + O-Phospho-L-homoserine (R01771, EC 2.7.1.39). Catalysed by homoserine kinase: THR1 (9693772), CPC735_003130.
Step 7: O-Phospho-L-homoserine <=> L-Cystathionine. Reaction R13363. No gene is listed for this step.
Step 8: L-Cystathionine <=> L-Homocysteine. L-Cystathionine + H2O <=> L-Homocysteine + Ammonia + Pyruvate (R01286, EC 4.4.1.13). Catalysed by cysteine-S-conjugate beta-lyase: STR3 (9696043), CPC735_062760.
Step 9: L-Homocysteine <=> L-Methionine. 5-Methyltetrahydropteroyltri-L-glutamate + L-Homocysteine <=> Tetrahydropteroyltri-L-glutamate + L-Methionine (R04405, EC 2.1.1.14). Catalysed by 5-methyltetrahydropteroyltriglutamate--homocysteine methyltransferase: MET6 (9693793), CPC735_003340.

## Reaction sequence 12
Step 1: ADP <=> dADP. dADP + Thioredoxin disulfide + H2O <=> Thioredoxin + ADP (R02017, EC 1.17.4.1). Catalysed by ribonucleoside-diphosphate reductase subunit M1: RNR1 (9693766), CPC735_003070; ribonucleoside-diphosphate reductase subunit M2: RNR2 (9692740), CPC735_017260.
Step 2: dADP <=> dATP. ATP + dADP <=> ADP + dATP (R01137, EC 2.7.4.6). Catalysed by nucleoside-diphosphate kinase: NDK1 (9695335), CPC735_030310.
Step 3: New starting compound: GDP <=> dGDP. dGDP + Thioredoxin disulfide + H2O <=> GDP + Thioredoxin (R02019, EC 1.17.4.1). Catalysed by ribonucleoside-diphosphate reductase subunit M1: RNR1, CPC735_003070; ribonucleoside-diphosphate reductase subunit M2: RNR2, CPC735_017260.
Step 4: dGDP <=> dGTP. ATP + dGDP <=> ADP + dGTP (R01857, EC 2.7.4.6). Catalysed by nucleoside-diphosphate kinase: NDK1, CPC735_030310.
Step 5: New starting compound: CDP <=> dCDP. dCDP + Thioredoxin disulfide + H2O <=> Thioredoxin + CDP (R02024, EC 1.17.4.1). Catalysed by ribonucleoside-diphosphate reductase subunit M1: RNR1, CPC735_003070; ribonucleoside-diphosphate reductase subunit M2: RNR2, CPC735_017260.
Step 6: dCDP <=> dCTP. ATP + dCDP <=> ADP + dCTP (R02326, EC 2.7.4.6). Catalysed by nucleoside-diphosphate kinase: NDK1, CPC735_030310.
Step 7: New starting compound: UDP <=> dUDP. dUDP + Thioredoxin disulfide + H2O <=> Thioredoxin + UDP (R02018, EC 1.17.4.1). Catalysed by ribonucleoside-diphosphate reductase subunit M1: RNR1, CPC735_003070; ribonucleoside-diphosphate reductase subunit M2: RNR2, CPC735_017260.
Step 8: dUDP <=> dUTP. ATP + dUDP <=> ADP + dUTP (R02331, EC 2.7.4.6). Catalysed by nucleoside-diphosphate kinase: NDK1, CPC735_030310.

## Reaction sequence 13
Step 1: Oxaloacetate <=> Phosphoenolpyruvate. ATP + Oxaloacetate <=> ADP + Phosphoenolpyruvate + CO2 (R00341, EC 4.1.1.49). Catalysed by phosphoenolpyruvate carboxykinase (ATP): PCK1 (9691380), CPC735_051350.
Step 2: Phosphoenolpyruvate <=> 2-Phospho-D-glycerate. Reaction R00658 (D8B26_006962, CPC735_001170), as in step 9 of reaction sequence 9.
Step 3: 2-Phospho-D-glycerate <=> 3-Phospho-D-glycerate. Reaction R01518 (D8B26_001338, CPC735_046240), as in step 8 of reaction sequence 9.
Step 4: 3-Phospho-D-glycerate <=> 3-Phospho-D-glyceroyl phosphate. Reaction R01512 (PGK1, CPC735_014000), as in step 7 of reaction sequence 9.
Step 5: 3-Phospho-D-glyceroyl phosphate <=> D-Glyceraldehyde 3-phosphate. Reaction R01061 (D8B26_006346, CPC735_029060), as in step 6 of reaction sequence 9.
Step 6: D-Glyceraldehyde 3-phosphate <=> Glycerone phosphate. Reaction R01015 (D8B26_004252, TPI1, CPC735_017410, CPC735_019930), as in step 5 of reaction sequence 9.
Step 7: Glycerone phosphate + D-Glyceraldehyde 3-phosphate <=> D-Fructose 1,6-bisphosphate. Reaction R01068 (FBA1_1, D8B26_002729, CPC735_006240, CPC735_024250), as in step 4 of reaction sequence 9.
Step 8: D-Fructose 1,6-bisphosphate <=> D-Fructose 6-phosphate. D-Fructose 1,6-bisphosphate + H2O <=> D-Fructose 6-phosphate + Orthophosphate (R00762, EC 3.1.3.11). Catalysed by fructose-1,6-bisphosphatase I: FBP1 (9691155), CPC735_049100.

## Reaction sequence 14
Step 1: Glycine <=> 5-Aminolevulinate. Succinyl-CoA + Glycine <=> 5-Aminolevulinate + CoA + CO2 (R00830, EC 2.3.1.37). Catalysed by 5-aminolevulinate synthase: HEM1 (9694930), CPC735_026260.
Step 2: 5-Aminolevulinate <=> Porphobilinogen. 2 5-Aminolevulinate <=> Porphobilinogen + 2 H2O (R00036, EC 4.2.1.24). Catalysed by porphobilinogen synthase: HEM2 (9695843), CPC735_035390.
Step 3: Porphobilinogen <=> Hydroxymethylbilane. 4 Porphobilinogen + H2O <=> Hydroxymethylbilane + 4 Ammonia (R00084, EC 2.5.1.61). Catalysed by hydroxymethylbilane synthase: HEM3 (9692614), CPC735_015970.
Step 4: Hydroxymethylbilane <=> Uroporphyrinogen III. Hydroxymethylbilane <=> Uroporphyrinogen III + H2O (R03165, EC 4.2.1.75). Catalysed by uroporphyrinogen-III synthase: D8B26_001502 (9691014), CPC735_047690.
Step 5: Uroporphyrinogen III <=> Coproporphyrinogen III. Uroporphyrinogen III <=> Coproporphyrinogen III + 4 CO2 (R03197, EC 4.1.1.37). Catalysed by uroporphyrinogen decarboxylase: HEM12 (9696942), CPC735_069850.
Step 6: Coproporphyrinogen III <=> Protoporphyrinogen IX. Coproporphyrinogen III + Oxygen <=> Protoporphyrinogen IX + 2 CO2 + 2 H2O (R03220, EC 1.3.3.3). Catalysed by coproporphyrinogen III oxidase: HEM13 (9696737), CPC735_038030.
Step 7: Protoporphyrinogen IX <=> Protoporphyrin. Protoporphyrinogen IX + 3 Oxygen <=> Protoporphyrin + 3 Hydrogen peroxide (R03222, EC 1.3.3.4). Catalysed by protoporphyrinogen/coproporphyrinogen III oxidase: HEM14 (9691510), CPC735_052650.
Step 8: Protoporphyrin <=> Heme. Protoporphyrin + Fe2+ <=> Heme + 2 H+ (R00310, EC 4.98.1.1). Catalysed by protoporphyrin/coproporphyrin ferrochelatase: HEM15 (9695006), CPC735_027020.

## Reaction sequence 15 (genes listed for only part of it)
Step 1: AMP <=> IMP. AMP + H2O <=> IMP + Ammonia (R00181, EC 3.5.4.6). Catalysed by AMP deaminase: AMD1 (9696322), CPC735_039470.
Step 2: IMP <=> Inosine. IMP + H2O <=> Inosine + Orthophosphate (R01126, EC 3.1.3.99, 3.1.3.-). Catalysed by IMP and pyridine-specific 5'-nucleotidase: ISN1 (9696163), CPC735_063960.
Step 3: From the substrate of step 1: AMP <=> Adenosine. Reaction R00183. No gene is listed for this step.
Step 4: Adenosine <=> Inosine. Adenosine + H2O <=> Inosine + Ammonia (R01560, EC 3.5.4.4). Catalysed by adenosine deaminase CECR1: D8B26_001553 (9691061), CECR1 (9697354), CPC735_048160, CPC735_073970.
Step 5: Inosine <=> Hypoxanthine. Inosine + Orthophosphate <=> Hypoxanthine + alpha-D-Ribose 1-phosphate (R01863, EC 2.4.2.1). Catalysed by purine-nucleoside phosphorylase: D8B26_000803 (9696697), CPC735_037630.
Step 6: Hypoxanthine <=> Xanthine. Hypoxanthine + NAD+ + H2O <=> Xanthine + NADH + H+ (R01768, EC 1.17.1.4). Catalysed by xanthine dehydrogenase/oxidase: D8B26_001705 (9691195), CPC735_049500. Alternatively: Hypoxanthine + Oxygen + H2O <=> Xanthine + Hydrogen peroxide (R01769, EC 1.17.3.2). Catalysed by xanthine dehydrogenase/oxidase: D8B26_001705, CPC735_049500.
Step 7: Xanthine <=> Urate. Xanthine + NAD+ + H2O <=> Urate + NADH + H+ (R02103, EC 1.17.1.4). Catalysed by xanthine dehydrogenase/oxidase: D8B26_001705, CPC735_049500. Alternatively: Xanthine + H2O + Oxygen <=> Urate + Hydrogen peroxide (R02107, EC 1.17.3.2). Catalysed by xanthine dehydrogenase/oxidase: D8B26_001705, CPC735_049500.

## Reaction sequence 16
Step 1: Phosphoenolpyruvate + D-Erythrose 4-phosphate <=> 2-Dehydro-3-deoxy-D-arabino-heptonate 7-phosphate. Phosphoenolpyruvate + D-Erythrose 4-phosphate + H2O <=> 2-Dehydro-3-deoxy-D-arabino-heptonate 7-phosphate + Orthophosphate (R01826, EC 2.5.1.54). Catalysed by 3-deoxy-7-phosphoheptulonate synthase: ARO8_2 (9690558), ARO4 (9697302), AMT16_1 (9697477), CPC735_011550, CPC735_022420, CPC735_073450.
Step 2: 2-Dehydro-3-deoxy-D-arabino-heptonate 7-phosphate <=> 3-Dehydroquinate. 2-Dehydro-3-deoxy-D-arabino-heptonate 7-phosphate <=> 3-Dehydroquinate + Orthophosphate (R03083, EC 4.2.3.4). Catalysed by pentafunctional AROM polypeptide: ARO1 (9694276), CPC735_008210.
Step 3: 3-Dehydroquinate <=> 3-Dehydroshikimate. 3-Dehydroquinate <=> 3-Dehydroshikimate + H2O (R03084, EC 4.2.1.10). Catalysed by pentafunctional AROM polypeptide: ARO1, CPC735_008210.
Step 4: 3-Dehydroshikimate <=> Shikimate. Shikimate + NADP+ <=> 3-Dehydroshikimate + NADPH + H+ (R02413, EC 1.1.1.25). Catalysed by pentafunctional AROM polypeptide: ARO1, CPC735_008210.
Step 5: Shikimate <=> Shikimate 3-phosphate. ATP + Shikimate <=> ADP + Shikimate 3-phosphate (R02412, EC 2.7.1.71). Catalysed by pentafunctional AROM polypeptide: ARO1, CPC735_008210.
Step 6: Shikimate 3-phosphate <=> 5-O-(1-Carboxyvinyl)-3-phosphoshikimate. Phosphoenolpyruvate + Shikimate 3-phosphate <=> Orthophosphate + 5-O-(1-Carboxyvinyl)-3-phosphoshikimate (R03460, EC 2.5.1.19). Catalysed by pentafunctional AROM polypeptide: ARO1, CPC735_008210.
Step 7: 5-O-(1-Carboxyvinyl)-3-phosphoshikimate <=> Chorismate. 5-O-(1-Carboxyvinyl)-3-phosphoshikimate <=> Chorismate + Orthophosphate (R01714, EC 4.2.3.5). Catalysed by chorismate synthase: ARO2 (9693812), CPC735_003530.

## Reaction sequence 17 (genes listed for only part of it)
Step 1: 4-Hydroxybenzoate + all-trans-Polyprenyl diphosphate <=> 4-Hydroxy-3-polyprenylbenzoate. all-trans-Polyprenyl diphosphate + 4-Hydroxybenzoate <=> 4-Hydroxy-3-polyprenylbenzoate + Diphosphate (R05000, EC 2.5.1.39). Catalysed by 4-hydroxybenzoate polyprenyltransferase: COQ2 (9693663), CPC735_002020.
Step 2: 4-Hydroxy-3-polyprenylbenzoate <=> 3,4-Dihydroxy-5-polyprenylbenzoate. 4-Hydroxy-3-polyprenylbenzoate + 2 Reduced [2Fe-2S] ferredoxin + Oxygen + 2 H+ <=> 3,4-Dihydroxy-5-polyprenylbenzoate + 2 Oxidized [2Fe-2S] ferredoxin + H2O (R08770, EC 1.14.15.45). Catalysed by 4-hydroxy-3-polyprenylbenzoate 5-hydroxylase / 2-methoxy-6-polyprenylphenol 4-hydroxylase: COQ6 (9691877), CPC735_056320.
Step 3: 3,4-Dihydroxy-5-polyprenylbenzoate <=> 3-Methoxy-4-hydroxy-5-polyprenylbenzoate. 3,4-Dihydroxy-5-polyprenylbenzoate + S-Adenosyl-L-methionine <=> 3-Methoxy-4-hydroxy-5-polyprenylbenzoate + S-Adenosyl-L-homocysteine (R08771, EC 2.1.1.114). Catalysed by polyprenyldihydroxybenzoate methyltransferase / 3-demethylubiquinol 3-O-methyltransferase: COQ3 (9691915), CPC735_056700.
Step 4: 3-Methoxy-4-hydroxy-5-polyprenylbenzoate <=> 2-Polyprenyl-6-methoxyphenol. 3-Methoxy-4-hydroxy-5-polyprenylbenzoate <=> 2-Polyprenyl-6-methoxyphenol + CO2 (R08772, EC 4.1.1.130). Catalysed by 4-hydroxy-3-methoxy-5-polyprenylbenzoate decarboxylase: COQ4 (9692024), CPC735_057790.
Step 5: 2-Polyprenyl-6-methoxyphenol <=> 2-Methoxy-6-all-trans-polyprenyl-1,4-benzoquinol. 2-Polyprenyl-6-methoxyphenol + 2 Reduced [2Fe-2S] ferredoxin + Oxygen + 2 H+ <=> 2-Methoxy-6-all-trans-polyprenyl-1,4-benzoquinol + 2 Oxidized [2Fe-2S] ferredoxin + H2O (R13426, EC 1.14.15.46). Catalysed by 4-hydroxy-3-polyprenylbenzoate 5-hydroxylase / 2-methoxy-6-polyprenylphenol 4-hydroxylase: COQ6, CPC735_056320.
Step 6: 2-Methoxy-6-all-trans-polyprenyl-1,4-benzoquinol <=> 5-Methoxy-2-methyl-3-(all-trans-polyprenyl)benzene-1,4-diol. S-Adenosyl-L-methionine + 2-Methoxy-6-all-trans-polyprenyl-1,4-benzoquinol <=> S-Adenosyl-L-homocysteine + 5-Methoxy-2-methyl-3-(all-trans-polyprenyl)benzene-1,4-diol (R09737, EC 2.1.1.201). Catalysed by 2-methoxy-6-polyprenyl-1,4-benzoquinol methylase: COQ5 (9691310), CPC735_050650.
Step 7: 5-Methoxy-2-methyl-3-(all-trans-polyprenyl)benzene-1,4-diol => 2-Polyprenyl-3-methyl-6-methoxy-1,4-benzoquinone. Reaction R13456. No gene is listed for this step.
Step 8: 2-Polyprenyl-3-methyl-6-methoxy-1,4-benzoquinone <=> 2-Polyprenyl-3-methyl-5-hydroxy-6-methoxy-1,4-benzoquinone. 2-Polyprenyl-3-methyl-6-methoxy-1,4-benzoquinone + NADH + Oxygen <=> 2-Polyprenyl-3-methyl-5-hydroxy-6-methoxy-1,4-benzoquinone + NAD+ + H2O (R13408, EC 1.14.13.253). Catalysed by 3-demethoxyubiquinone 3-hydroxylase (NADH): D8B26_000066 (9693245).
Step 9: 2-Polyprenyl-3-methyl-5-hydroxy-6-methoxy-1,4-benzoquinone <=> Ubiquinone. 2-Polyprenyl-3-methyl-5-hydroxy-6-methoxy-1,4-benzoquinone + S-Adenosyl-L-methionine <=> Ubiquinone + S-Adenosyl-L-homocysteine (R08781, EC 2.1.1.64). Catalysed by polyprenyldihydroxybenzoate methyltransferase / 3-demethylubiquinol 3-O-methyltransferase: COQ3, CPC735_056700.

## Reaction sequence 18
Step 1: Acetyl-CoA <=> Acetoacetyl-CoA. 2 Acetyl-CoA <=> CoA + Acetoacetyl-CoA (R00238, EC 2.3.1.16, 2.3.1.9). Catalysed by acetyl-CoA C-acetyltransferase: ERG10 (9696294), D8B26_000603 (9696518), CPC735_035840, CPC735_039190; acetyl-CoA acyltransferase 1: POT1 (9691166), D8B26_005955 (9695567), D8B26_003758 (9697304), CPC735_032630, CPC735_049210, CPC735_073470.
Step 2: Acetoacetyl-CoA + Acetyl-CoA <=> (S)-3-Hydroxy-3-methylglutaryl-CoA. (S)-3-Hydroxy-3-methylglutaryl-CoA + CoA <=> Acetyl-CoA + H2O + Acetoacetyl-CoA (R01978, EC 2.3.3.10). Catalysed by hydroxymethylglutaryl-CoA synthase: ERG13 (9694095), CPC735_006390.
Step 3: (S)-3-Hydroxy-3-methylglutaryl-CoA <=> (R)-Mevalonate. (R)-Mevalonate + CoA + 2 NADP+ <=> (S)-3-Hydroxy-3-methylglutaryl-CoA + 2 NADPH + 2 H+ (R02082, EC 1.1.1.34). Catalysed by hydroxymethylglutaryl-CoA reductase (NADPH): HMG1 (9697236), CPC735_072790.
Step 4: (R)-Mevalonate <=> (R)-5-Phosphomevalonate. ATP + (R)-Mevalonate <=> ADP + (R)-5-Phosphomevalonate (R02245, EC 2.7.1.36). Catalysed by mevalonate kinase: ERG12 (9692954), CPC735_019450.
Step 5: (R)-5-Phosphomevalonate <=> (R)-5-Diphosphomevalonate. ATP + (R)-5-Phosphomevalonate <=> ADP + (R)-5-Diphosphomevalonate (R03245, EC 2.7.4.2). Catalysed by phosphomevalonate kinase: ERG8 (9691809), CPC735_055640.
Step 6: (R)-5-Diphosphomevalonate <=> Isopentenyl diphosphate. ATP + (R)-5-Diphosphomevalonate <=> ADP + Orthophosphate + Isopentenyl diphosphate + CO2 (R01121, EC 4.1.1.33). Catalysed by diphosphomevalonate decarboxylase: MVD1 (9693721), CPC735_002620.
Step 7: Isopentenyl diphosphate <=> Dimethylallyl diphosphate (R01123, EC 5.3.3.2). Catalysed by isopentenyl-diphosphate Delta-isomerase: IDI1 (9692181), CPC735_059360.

## Reaction sequence 19
Step 1: Chorismate <=> Anthranilate. Chorismate + Ammonia <=> Anthranilate + Pyruvate + H2O (R00985, EC 4.1.3.27). Catalysed by anthranilate synthase component I: TRP2 (9691036), CPC735_047910; anthranilate synthase / indole-3-glycerol phosphate synthase / phosphoribosylanthranilate isomerase: TRP1 (9695539), CPC735_032350. Alternatively: Chorismate + L-Glutamine <=> Anthranilate + Pyruvate + L-Glutamate (R00986, EC 4.1.3.27). Catalysed by anthranilate synthase component I: TRP2, CPC735_047910; anthranilate synthase / indole-3-glycerol phosphate synthase / phosphoribosylanthranilate isomerase: TRP1, CPC735_032350.
Step 2: Anthranilate <=> N-(5-Phospho-D-ribosyl)anthranilate. N-(5-Phospho-D-ribosyl)anthranilate + Diphosphate <=> Anthranilate + 5-Phospho-alpha-D-ribose 1-diphosphate (R01073, EC 2.4.2.18). Catalysed by anthranilate phosphoribosyltransferase: CPC735_048470.
Step 3: N-(5-Phospho-D-ribosyl)anthranilate <=> 1-(2-Carboxyphenylamino)-1-deoxy-D-ribulose 5-phosphate (R03509, EC 5.3.1.24). Catalysed by anthranilate synthase / indole-3-glycerol phosphate synthase / phosphoribosylanthranilate isomerase: TRP1, CPC735_032350.
Step 4: 1-(2-Carboxyphenylamino)-1-deoxy-D-ribulose 5-phosphate <=> Indoleglycerol phosphate. 1-(2-Carboxyphenylamino)-1-deoxy-D-ribulose 5-phosphate <=> Indoleglycerol phosphate + CO2 + H2O (R03508, EC 4.1.1.48). Catalysed by anthranilate synthase / indole-3-glycerol phosphate synthase / phosphoribosylanthranilate isomerase: TRP1, CPC735_032350.
Step 5: Indoleglycerol phosphate <=> L-Tryptophan. L-Serine + Indoleglycerol phosphate <=> L-Tryptophan + D-Glyceraldehyde 3-phosphate + H2O (R02722, EC 4.2.1.20). Catalysed by tryptophan synthase: TRP5 (9696783), CPC735_068260.

## Reaction sequence 20
Step 1: L-Glutamate <=> N-Acetyl-L-glutamate. Acetyl-CoA + L-Glutamate <=> CoA + N-Acetyl-L-glutamate (R00259, EC 2.3.1.1). Catalysed by amino-acid N-acetyltransferase: ARG2 (9690509), CPC735_021930; glutamate N-acetyltransferase / amino-acid N-acetyltransferase: CPC735_027380.
Step 2: N-Acetyl-L-glutamate <=> N-Acetyl-L-glutamate 5-phosphate. ATP + N-Acetyl-L-glutamate <=> ADP + N-Acetyl-L-glutamate 5-phosphate (R02649, EC 2.7.2.8). Catalysed by N-acetyl-gamma-glutamyl-phosphate reductase / acetylglutamate kinase: ARG6 (9697536), CPC735_012140.
Step 3: N-Acetyl-L-glutamate 5-phosphate <=> N-Acetyl-L-glutamate 5-semialdehyde. N-Acetyl-L-glutamate 5-semialdehyde + Orthophosphate + NADP+ <=> N-Acetyl-L-glutamate 5-phosphate + NADPH + H+ (R03443, EC 1.2.1.38). Catalysed by N-acetyl-gamma-glutamyl-phosphate reductase / acetylglutamate kinase: ARG6, CPC735_012140.
Step 4: N-Acetyl-L-glutamate 5-semialdehyde <=> N-Acetylornithine. N-Acetylornithine + 2-Oxoglutarate <=> N-Acetyl-L-glutamate 5-semialdehyde + L-Glutamate (R02283, EC 2.6.1.11). Catalysed by acetylornithine aminotransferase: ARG8 (9693004), CPC735_064760.
Step 5: N-Acetylornithine <=> L-Ornithine. N-Acetylornithine + H2O <=> Acetate + L-Ornithine (R00669, EC 3.5.1.16). Catalysed by acetylornithine deacetylase: D8B26_006965 (9692345), CPC735_001200. Alternatively: N-Acetylornithine + L-Glutamate <=> L-Ornithine + N-Acetyl-L-glutamate (R02282, EC 2.3.1.35). Catalysed by glutamate N-acetyltransferase / amino-acid N-acetyltransferase: CPC735_027380.

## Reaction sequence 21
Step 1: Acetyl-CoA + Oxaloacetate <=> Citrate. Reaction R00351 (CIT1, CPC735_012380, CPC735_028200, D8B26_007180), as in step 1 of reaction sequence 3.
Step 2: Citrate <=> cis-Aconitate. Reaction R01325 (ACO1, CPC735_047580), as in step 2 of reaction sequence 3.
Step 3: cis-Aconitate <=> Isocitrate. Reaction R01900 (ACO1, CPC735_047580), as in step 2 of reaction sequence 3.
Step 4: Isocitrate <=> Glyoxylate. Isocitrate <=> Succinate + Glyoxylate (R00479, EC 4.1.3.1). Catalysed by isocitrate/methylisocitrate lyase: ICL1 (9690790), D8B26_007201 (9697573), CPC735_012510, CPC735_045450.
Step 5: Acetyl-CoA + Glyoxylate <=> (S)-Malate. (S)-Malate + CoA <=> Acetyl-CoA + H2O + Glyoxylate (R00472, EC 2.3.3.9). Catalysed by malate synthase: D8B26_007173 (9697553), CPC735_012310.
Step 6: (S)-Malate <=> Oxaloacetate. Reaction R00342 (MDH1, D8B26_000791, CPC735_037510, CPC735_066110), as in step 10 of reaction sequence 3.

## Reaction sequence 22
Step 1: Propanoyl-CoA <=> Propenoyl-CoA. Propanoyl-CoA + Oxygen <=> Propenoyl-CoA + Hydrogen peroxide (R12356, EC 1.3.3.6). Catalysed by acyl-CoA oxidase: D8B26_001348 (9690878), D8B26_001350 (9690879), POX1 (9695738), CPC735_034340, CPC735_046330, CPC735_046340.
Step 2: Propenoyl-CoA <=> 3-Hydroxypropionyl-CoA. 3-Hydroxypropionyl-CoA <=> Propenoyl-CoA + H2O (R03045, EC 4.2.1.17, 4.2.1.-). Catalysed by enoyl-CoA hydratase: D8B26_003707 (9697352), CPC735_073950; multifunctional beta-oxidation protein: FOX2 (9696051), CPC735_062840.
Step 3: 3-Hydroxypropionyl-CoA <=> 3-Hydroxypropanoate. 3-Hydroxypropanoate + CoA <=> 3-Hydroxypropionyl-CoA + H2O (R03158, EC 3.1.2.4). Catalysed by 3-hydroxyisobutyryl-CoA hydrolase: D8B26_007674 (9692691), CPC735_016760.
Step 4: 3-Hydroxypropanoate <=> 3-Oxopropanoate. 3-Hydroxypropanoate + NAD+ <=> 3-Oxopropanoate + NADH + H+ (R01608, EC 1.1.1.59). Catalysed by 3-hydroxyisobutyrate/3-hydroxypropionate dehydrogenase: D8B26_004932 (9692323), D8B26_000925 (9696430), CPC735_040550, CPC735_060780.
Step 5: 3-Oxopropanoate <=> Acetyl-CoA. 3-Oxopropanoate + CoA + NAD+ <=> Acetyl-CoA + CO2 + NADH + H+ (R00705, EC 1.2.1.18, 1.2.1.27). Catalysed by malonate-semialdehyde dehydrogenase (acetylating) / methylmalonate-semialdehyde dehydrogenase: D8B26_005507 (9691887), CPC735_056420. Alternatively: 3-Oxopropanoate + CoA + NADP+ <=> Acetyl-CoA + CO2 + NADPH + H+ (R00706, EC 1.2.1.18). Catalysed by malonate-semialdehyde dehydrogenase (acetylating) / methylmalonate-semialdehyde dehydrogenase: D8B26_005507, CPC735_056420.

## Reaction sequence 23
Step 1: UDP <=> dUDP. Reaction R02018 (RNR1, CPC735_003070, RNR2, CPC735_017260), as in step 7 of reaction sequence 12.
Step 2: dUDP <=> dUTP. Reaction R02331 (NDK1, CPC735_030310), as in step 8 of reaction sequence 12.
Step 3: dUTP <=> dUMP. dUTP + H2O <=> dUMP + Diphosphate (R02100, EC 3.6.1.23). Catalysed by dUTP diphosphatase: CPC735_070480.
Step 4: dUMP <=> dTMP. dUMP + 5,10-Methylenetetrahydrofolate <=> Dihydrofolate + dTMP (R02101, EC 2.1.1.45). Catalysed by thymidylate synthase: TMP1 (9696017), CPC735_062500.
Step 5: dTMP <=> dTDP. ATP + dTMP <=> ADP + dTDP (R02094, EC 2.7.4.9). Catalysed by dTMP kinase: CDC8 (9695330), CPC735_030260.
Step 6: dTDP <=> dTTP. ATP + dTDP <=> ADP + dTTP (R02093, EC 2.7.4.6). Catalysed by nucleoside-diphosphate kinase: NDK1, CPC735_030310.

Name of this pathway: Metabolic pathways - Coccidioides posadasii
KEGG pathway cpw01100
